r4_preMeneco (LabFisUFV/lista-GEM): Reactions with no subsystem (part 8 of 9)
Organism: an organism or community that the file does not name
1662 reactions and 696 genes.

- phosphatidylglycerol (1-16:0, 2-18:1) + H2O → H+ + glycerol 3-phosphate + diglyceride (1-16:0, 2-18:1) in the mitochondrial membrane. PG phospholipase C (1-16:0, 2-18:1), mitochondrial membrane, encoded by RHTO_01245.
- CDP-diacylglycerol (1-16:0, 2-18:2) + glycerol 3-phosphate → H+ + CMP + 3-(3-sn-phosphatidyl)-sn-glycerol 1-phosphate (1-16:0, 2-18:2) in the mitochondrial membrane. phosphatidylglycerolphosphate synthase (1-16:0, 2-18:2), mitochondrial membrane, encoded by RHTO_04998.
- H2O + 3-(3-sn-phosphatidyl)-sn-glycerol 1-phosphate (1-16:0, 2-18:2) → phosphatidylglycerol (1-16:0, 2-18:2) + phosphate in the mitochondrial membrane. PGP phosphatase (1-16:0, 2-18:2), mitochondrial membrane, encoded by RHTO_07538.
- CDP-diacylglycerol (1-16:0, 2-18:2) + phosphatidylglycerol (1-16:0, 2-18:2) → cardiolipin (1-16:0, 2-18:2, 3-16:0, 4-18:2) + H+ + CMP in the mitochondrial membrane. CL synthase (1-16:0, 2-18:2, 3-16:0, 4-18:2), mitochondrial membrane, encoded by RHTO_02172.
- cardiolipin (1-16:0, 2-18:2, 3-16:0, 4-18:2) + H2O → H+ + palmitate + monolysocardiolipin (2-18:2, 3-16:0, 4-18:2) in the mitochondrial membrane. CL (1-16:0, 2-18:2, 3-16:0, 4-18:2) phospholipase (1-position), mitochondrial membrane, no gene assigned.
- phosphatidylglycerol (1-16:0, 2-18:2) + H2O → H+ + diglyceride (1-16:0, 2-18:2) + glycerol 3-phosphate in the mitochondrial membrane. PG phospholipase C (1-16:0, 2-18:2), mitochondrial membrane, encoded by RHTO_01245.
- CDP-diacylglycerol (1-16:0, 2-18:3) + glycerol 3-phosphate → H+ + CMP + 3-(3-sn-phosphatidyl)-sn-glycerol 1-phosphate (1-16:0, 2-18:3) in the mitochondrial membrane. phosphatidylglycerolphosphate synthase (1-16:0, 2-18:3), mitochondrial membrane, encoded by RHTO_04998.
- H2O + 3-(3-sn-phosphatidyl)-sn-glycerol 1-phosphate (1-16:0, 2-18:3) → phosphatidylglycerol (1-16:0, 2-18:3) + phosphate in the mitochondrial membrane. PGP phosphatase (1-16:0, 2-18:3), mitochondrial membrane, encoded by RHTO_07538.
- CDP-diacylglycerol (1-16:0, 2-18:2) + phosphatidylglycerol (1-16:0, 2-18:3) → cardiolipin (1-16:0, 2-18:2, 3-16:0, 4-18:3) + H+ + CMP in the mitochondrial membrane. CL synthase (1-16:0, 2-18:2, 3-16:0, 4-18:3), mitochondrial membrane, encoded by RHTO_02172.
- cardiolipin (1-16:0, 2-18:2, 3-16:0, 4-18:3) + H2O → H+ + palmitate + monolysocardiolipin (2-18:2, 3-16:0, 4-18:3) in the mitochondrial membrane. CL (1-16:0, 2-18:2, 3-16:0, 4-18:3) phospholipase (1-position), mitochondrial membrane, no gene assigned.
- CDP-diacylglycerol (1-16:0, 2-18:3) + phosphatidylglycerol (1-16:0, 2-18:3) → cardiolipin (1-16:0, 2-18:3, 3-16:0, 4-18:3) + H+ + CMP in the mitochondrial membrane. CL synthase (1-16:0, 2-18:3, 3-16:0, 4-18:3), mitochondrial membrane, encoded by RHTO_02172.
- cardiolipin (1-16:0, 2-18:3, 3-16:0, 4-18:3) + H2O → H+ + palmitate + monolysocardiolipin (2-18:3, 3-16:0, 4-18:3) in the mitochondrial membrane. CL (1-16:0, 2-18:3, 3-16:0, 4-18:3) phospholipase (1-position), mitochondrial membrane, no gene assigned.
- phosphatidylglycerol (1-16:0, 2-18:3) + H2O → H+ + diglyceride (1-16:0, 2-18:3) + glycerol 3-phosphate in the mitochondrial membrane. PG phospholipase C (1-16:0, 2-18:3), mitochondrial membrane, encoded by RHTO_01245.
- CDP-diacylglycerol (1-18:0, 2-18:1) + glycerol 3-phosphate → H+ + CMP + 3-(3-sn-phosphatidyl)-sn-glycerol 1-phosphate (1-18:0, 2-18:1) in the mitochondrial membrane. phosphatidylglycerolphosphate synthase (1-18:0, 2-18:1), mitochondrial membrane, encoded by RHTO_04998.
- H2O + 3-(3-sn-phosphatidyl)-sn-glycerol 1-phosphate (1-18:0, 2-18:1) → phosphatidylglycerol (1-18:0, 2-18:1) + phosphate in the mitochondrial membrane. PGP phosphatase (1-18:0, 2-18:1), mitochondrial membrane, encoded by RHTO_07538.
- CDP-diacylglycerol (1-18:0, 2-18:1) + phosphatidylglycerol (1-18:0, 2-18:1) → cardiolipin (1-18:0, 2-18:1, 3-18:0, 4-18:1) + H+ + CMP in the mitochondrial membrane. CL synthase (1-18:0, 2-18:1, 3-18:0, 4-18:1), mitochondrial membrane, encoded by RHTO_02172.
- cardiolipin (1-18:0, 2-18:1, 3-18:0, 4-18:1) + H2O → H+ + stearate + monolysocardiolipin (2-18:1, 3-18:0, 4-18:1) in the mitochondrial membrane. CL (1-18:0, 2-18:1, 3-18:0, 4-18:1) phospholipase (1-position), mitochondrial membrane, no gene assigned.
- phosphatidylglycerol (1-18:0, 2-18:1) + H2O → H+ + diglyceride (1-18:0, 2-18:1) + glycerol 3-phosphate in the mitochondrial membrane. PG phospholipase C (1-18:0, 2-18:1), mitochondrial membrane, encoded by RHTO_01245.
- CDP-diacylglycerol (1-18:0, 2-18:2) + glycerol 3-phosphate → H+ + CMP + 3-(3-sn-phosphatidyl)-sn-glycerol 1-phosphate (1-18:0, 2-18:2) in the mitochondrial membrane. phosphatidylglycerolphosphate synthase (1-18:0, 2-18:2), mitochondrial membrane, encoded by RHTO_04998.
- H2O + 3-(3-sn-phosphatidyl)-sn-glycerol 1-phosphate (1-18:0, 2-18:2) → phosphatidylglycerol (1-18:0, 2-18:2) + phosphate in the mitochondrial membrane. PGP phosphatase (1-18:0, 2-18:2), mitochondrial membrane, encoded by RHTO_07538.
- CDP-diacylglycerol (1-16:0, 2-18:2) + phosphatidylglycerol (1-18:0, 2-18:2) → cardiolipin (1-16:0, 2-18:2, 3-18:0, 4-18:2) + H+ + CMP in the mitochondrial membrane. CL synthase (1-16:0, 2-18:2, 3-18:0, 4-18:2), mitochondrial membrane, encoded by RHTO_02172.
- cardiolipin (1-16:0, 2-18:2, 3-18:0, 4-18:2) + H2O → H+ + palmitate + monolysocardiolipin (2-18:2, 3-18:0, 4-18:2) in the mitochondrial membrane. CL (1-16:0, 2-18:2, 3-18:0, 4-18:2) phospholipase (1-position), mitochondrial membrane, no gene assigned.
- CDP-diacylglycerol (1-18:0, 2-18:1) + phosphatidylglycerol (1-18:0, 2-18:2) → cardiolipin (1-18:0, 2-18:1, 3-18:0, 4-18:2) + H+ + CMP in the mitochondrial membrane. CL synthase (1-18:0, 2-18:1, 3-18:0, 4-18:2), mitochondrial membrane, encoded by RHTO_02172.
- cardiolipin (1-18:0, 2-18:1, 3-18:0, 4-18:2) + H2O → H+ + stearate + monolysocardiolipin (2-18:1, 3-18:0, 4-18:2) in the mitochondrial membrane. CL (1-18:0, 2-18:1, 3-18:0, 4-18:2) phospholipase (1-position), mitochondrial membrane, no gene assigned.
- CDP-diacylglycerol (1-18:0, 2-18:2) + phosphatidylglycerol (1-18:0, 2-18:2) → cardiolipin (1-18:0, 2-18:2, 3-18:0, 4-18:2) + H+ + CMP in the mitochondrial membrane. CL synthase (1-18:0, 2-18:2, 3-18:0, 4-18:2), mitochondrial membrane, encoded by RHTO_02172.
- cardiolipin (1-18:0, 2-18:2, 3-18:0, 4-18:2) + H2O → H+ + stearate + monolysocardiolipin (2-18:2, 3-18:0, 4-18:2) in the mitochondrial membrane. CL (1-18:0, 2-18:2, 3-18:0, 4-18:2) phospholipase (1-position), mitochondrial membrane, no gene assigned.
- phosphatidylglycerol (1-18:0, 2-18:2) + H2O → H+ + diglyceride (1-18:0, 2-18:2) + glycerol 3-phosphate in the mitochondrial membrane. PG phospholipase C (1-18:0, 2-18:2), mitochondrial membrane, encoded by RHTO_01245.
- CDP-diacylglycerol (1-18:0, 2-18:3) + glycerol 3-phosphate → H+ + CMP + 3-(3-sn-phosphatidyl)-sn-glycerol 1-phosphate (1-18:0, 2-18:3) in the mitochondrial membrane. phosphatidylglycerolphosphate synthase (1-18:0, 2-18:3), mitochondrial membrane, encoded by RHTO_04998.
- H2O + 3-(3-sn-phosphatidyl)-sn-glycerol 1-phosphate (1-18:0, 2-18:3) → phosphatidylglycerol (1-18:0, 2-18:3) + phosphate in the mitochondrial membrane. PGP phosphatase (1-18:0, 2-18:3), mitochondrial membrane, encoded by RHTO_07538.
- CDP-diacylglycerol (1-16:0, 2-18:2) + phosphatidylglycerol (1-18:0, 2-18:3) → cardiolipin (1-16:0, 2-18:2, 3-18:0, 4-18:3) + H+ + CMP in the mitochondrial membrane. CL synthase (1-16:0, 2-18:2, 3-18:0, 4-18:3), mitochondrial membrane, encoded by RHTO_02172.
- cardiolipin (1-16:0, 2-18:2, 3-18:0, 4-18:3) + H2O → H+ + palmitate + monolysocardiolipin (2-18:2, 3-18:0, 4-18:3) in the mitochondrial membrane. CL (1-16:0, 2-18:2, 3-18:0, 4-18:3) phospholipase (1-position), mitochondrial membrane, no gene assigned.
- CDP-diacylglycerol (1-16:0, 2-18:3) + phosphatidylglycerol (1-18:0, 2-18:3) → cardiolipin (1-16:0, 2-18:3, 3-18:0, 4-18:3) + H+ + CMP in the mitochondrial membrane. CL synthase (1-16:0, 2-18:3, 3-18:0, 4-18:3), mitochondrial membrane, encoded by RHTO_02172.
- cardiolipin (1-16:0, 2-18:3, 3-18:0, 4-18:3) + H2O → H+ + palmitate + monolysocardiolipin (2-18:3, 3-18:0, 4-18:3) in the mitochondrial membrane. CL (1-16:0, 2-18:3, 3-18:0, 4-18:3) phospholipase (1-position), mitochondrial membrane, no gene assigned.
- CDP-diacylglycerol (1-18:0, 2-18:1) + phosphatidylglycerol (1-18:0, 2-18:3) → cardiolipin (1-18:0, 2-18:1, 3-18:0, 4-18:3) + H+ + CMP in the mitochondrial membrane. CL synthase (1-18:0, 2-18:1, 3-18:0, 4-18:3), mitochondrial membrane, encoded by RHTO_02172.
- cardiolipin (1-18:0, 2-18:1, 3-18:0, 4-18:3) + H2O → H+ + stearate + monolysocardiolipin (2-18:1, 3-18:0, 4-18:3) in the mitochondrial membrane. CL (1-18:0, 2-18:1, 3-18:0, 4-18:3) phospholipase (1-position), mitochondrial membrane, no gene assigned.
- CDP-diacylglycerol (1-18:0, 2-18:2) + phosphatidylglycerol (1-18:0, 2-18:3) → cardiolipin (1-18:0, 2-18:2, 3-18:0, 4-18:3) + H+ + CMP in the mitochondrial membrane. CL synthase (1-18:0, 2-18:2, 3-18:0, 4-18:3), mitochondrial membrane, encoded by RHTO_02172.
- cardiolipin (1-18:0, 2-18:2, 3-18:0, 4-18:3) + H2O → H+ + stearate + monolysocardiolipin (2-18:2, 3-18:0, 4-18:3) in the mitochondrial membrane. CL (1-18:0, 2-18:2, 3-18:0, 4-18:3) phospholipase (1-position), mitochondrial membrane, no gene assigned.
- CDP-diacylglycerol (1-18:0, 2-18:3) + phosphatidylglycerol (1-18:0, 2-18:3) → cardiolipin (1-18:0, 2-18:3, 3-18:0, 4-18:3) + H+ + CMP in the mitochondrial membrane. CL synthase (1-18:0, 2-18:3, 3-18:0, 4-18:3), mitochondrial membrane, encoded by RHTO_02172.
- cardiolipin (1-18:0, 2-18:3, 3-18:0, 4-18:3) + H2O → H+ + stearate + monolysocardiolipin (2-18:3, 3-18:0, 4-18:3) in the mitochondrial membrane. CL (1-18:0, 2-18:3, 3-18:0, 4-18:3) phospholipase (1-position), mitochondrial membrane, no gene assigned.
- phosphatidylglycerol (1-18:0, 2-18:3) + H2O → H+ + diglyceride (1-18:0, 2-18:3) + glycerol 3-phosphate in the mitochondrial membrane. PG phospholipase C (1-18:0, 2-18:3), mitochondrial membrane, encoded by RHTO_01245.
- glycerol 3-phosphate + CDP-diacylglycerol (1-16:0, 2-16:1) → H+ + CMP + 3-(3-sn-phosphatidyl)-sn-glycerol 1-phosphate (1-16:0, 2-16:1) in the mitochondrial membrane. phosphatidylglycerolphosphate synthase (1-16:0, 2-16:1), mitochondrial membrane, encoded by RHTO_04998.
- H2O + 3-(3-sn-phosphatidyl)-sn-glycerol 1-phosphate (1-16:0, 2-16:1) → phosphate + phosphatidylglycerol (1-16:0, 2-16:1) in the mitochondrial membrane. PGP phosphatase (1-16:0, 2-16:1), mitochondrial membrane, encoded by RHTO_07538.
- H2O + phosphatidylglycerol (1-16:0, 2-16:1) → H+ + glycerol 3-phosphate + diglyceride (1-16:0, 2-16:1) in the mitochondrial membrane. PG phospholipase C (1-16:0, 2-16:1), mitochondrial membrane, encoded by RHTO_01245.
- glycerol 3-phosphate + CDP-diacylglycerol (1-18:0, 2-16:1) → H+ + CMP + 3-(3-sn-phosphatidyl)-sn-glycerol 1-phosphate (1-18:0, 2-16:1) in the mitochondrial membrane. phosphatidylglycerolphosphate synthase (1-18:0, 2-16:1), mitochondrial membrane, encoded by RHTO_04998.
- H2O + 3-(3-sn-phosphatidyl)-sn-glycerol 1-phosphate (1-18:0, 2-16:1) → phosphate + phosphatidylglycerol (1-18:0, 2-16:1) in the mitochondrial membrane. PGP phosphatase (1-18:0, 2-16:1), mitochondrial membrane, encoded by RHTO_07538.
- H2O + phosphatidylglycerol (1-18:0, 2-16:1) → H+ + glycerol 3-phosphate + diglyceride (1-18:0, 2-16:1) in the mitochondrial membrane. PG phospholipase C (1-18:0, 2-16:1), mitochondrial membrane, encoded by RHTO_01245.
- phosphatidate (1-16:0, 2-18:2) + CTP + H+ ⇌ CDP-diacylglycerol (1-16:0, 2-18:2) + diphosphate in the mitochondrial membrane. CDP-diacylglycerol synthase (1-16:0, 2-18:2), mitochondrial membrane, encoded by RHTO_01718.
- phosphatidate (1-16:0, 2-18:3) + CTP + H+ ⇌ CDP-diacylglycerol (1-16:0, 2-18:3) + diphosphate in the mitochondrial membrane. CDP-diacylglycerol synthase (1-16:0, 2-18:3), mitochondrial membrane, encoded by RHTO_01718.
- phosphatidate (1-18:0, 2-18:1) + CTP + H+ ⇌ CDP-diacylglycerol (1-18:0, 2-18:1) + diphosphate in the mitochondrial membrane. CDP-diacylglycerol synthase (1-18:0, 2-18:1), mitochondrial membrane, encoded by RHTO_01718.
- phosphatidate (1-18:0, 2-18:2) + CTP + H+ ⇌ CDP-diacylglycerol (1-18:0, 2-18:2) + diphosphate in the mitochondrial membrane. CDP-diacylglycerol synthase (1-18:0, 2-18:2), mitochondrial membrane, encoded by RHTO_01718.
- phosphatidate (1-18:0, 2-18:3) + CTP + H+ ⇌ CDP-diacylglycerol (1-18:0, 2-18:3) + diphosphate in the mitochondrial membrane. CDP-diacylglycerol synthase (1-18:0, 2-18:3), mitochondrial membrane, encoded by RHTO_01718.
- CTP + H+ + phosphatidate (1-16:0, 2-16:1) ⇌ diphosphate + CDP-diacylglycerol (1-16:0, 2-16:1) in the mitochondrial membrane. CDP-diacylglycerol synthase (1-16:0, 2-16:1), mitochondrial membrane, encoded by RHTO_01718.
- CTP + H+ + phosphatidate (1-18:0, 2-16:1) ⇌ diphosphate + CDP-diacylglycerol (1-18:0, 2-16:1) in the mitochondrial membrane. CDP-diacylglycerol synthase (1-18:0, 2-16:1), mitochondrial membrane, encoded by RHTO_01718.
- ATP + CoA + oleate ⇌ AMP + diphosphate + oleoyl-CoA in the compartment p. fatty-acid--CoA ligase (oleate), peroxisome, encoded by RHTO_04941 or RHTO_04957.
- oleoyl-CoA + oxygen → hydrogen peroxide + trans-2,cis-9-octadecadienoyl-CoA in the compartment p. acyl-CoA oxidase (oleoyl-CoA), encoded by ODQ73567.1.
- H2O + trans-2,cis-9-octadecadienoyl-CoA → (R)-3-hydroxy-cis-octadec-9-enoyl-CoA in the compartment p. 2-enoyl-CoA hydratase (3-hydroxy-cis-octadec-9-enoyl-CoA), encoded by ODQ69616.1 or ODQ72291.1 or ODQ74051.1.
- NAD + (R)-3-hydroxy-cis-octadec-9-enoyl-CoA → H+ + NADH + 3-oxo-cis-octadec-9-enoyl-CoA in the compartment p. 3-hydroxyacyl-CoA dehydrogenase (3-oxo-cis-octadec-9-enoyl-CoA), encoded by ODQ69616.1 or ODQ72291.1 or ODQ74051.1.
- CoA + 3-oxo-cis-octadec-9-enoyl-CoA → acetyl-CoA + cis-hexadec-7-enoyl-CoA in the compartment p. acetyl-CoA C-acyltransferase (cis-hexadec-7-enoyl-CoA), encoded by ODQ76795.1 or ODQ70042.1 or ODQ74452.1 or ODQ76795.1 or ODQ70042.1 or ODQ73140.1 or ODQ74452.1 or ODQ76795.1.
- oxygen + cis-hexadec-7-enoyl-CoA → hydrogen peroxide + trans-2,cis-7-hexadecadienoyl-CoA in the compartment p. acyl-CoA oxidase (cis-hexadec-7-enoyl-CoA), encoded by ODQ73567.1.
- H2O + trans-2,cis-7-hexadecadienoyl-CoA → (R)-3-hydroxy-cis-hexadec-7-enoyl-CoA in the compartment p. 2-enoyl-CoA hydratase (3-hydroxy-cis-hexadec-7-enoyl-CoA), encoded by ODQ69616.1 or ODQ72291.1 or ODQ74051.1.
- NAD + (R)-3-hydroxy-cis-hexadec-7-enoyl-CoA → H+ + NADH + 3-oxo-cis-hexadec-7-enoyl-CoA in the compartment p. 3-hydroxyacyl-CoA dehydrogenase (3-oxo-cis-hexadec-7-enoyl-CoA), encoded by ODQ69616.1 or ODQ72291.1 or ODQ74051.1.
- CoA + 3-oxo-cis-hexadec-7-enoyl-CoA → acetyl-CoA + cis-tetradec-5-enoyl-CoA in the compartment p. acetyl-CoA C-acyltransferase (cis-tetradec-5-enoyl-CoA), encoded by ODQ76795.1 or ODQ70042.1 or ODQ74452.1 or ODQ76795.1 or ODQ70042.1 or ODQ73140.1 or ODQ74452.1 or ODQ76795.1.
- oxygen + cis-tetradec-5-enoyl-CoA → hydrogen peroxide + trans-2,cis-5-tetradecadienoyl-CoA in the compartment p. acyl-CoA oxidase (cis-tetradec-5-enoyl-CoA), encoded by ODQ73567.1.
- H2O + trans-2,cis-5-tetradecadienoyl-CoA → (R)-3-hydroxy-cis-tetradec-5-enoyl-CoA in the compartment p. 2-enoyl-CoA hydratase (3-hydroxy-cis-tetradec-5-enoyl-CoA), encoded by ODQ69616.1 or ODQ72291.1 or ODQ74051.1.
- NAD + (R)-3-hydroxy-cis-tetradec-5-enoyl-CoA → H+ + NADH + 3-oxo-cis-tetradec-5-enoyl-CoA in the compartment p. 3-hydroxyacyl-CoA dehydrogenase (3-oxo-cis-tetradec-5-enoyl-CoA), encoded by ODQ69616.1 or ODQ72291.1 or ODQ74051.1.
- CoA + 3-oxo-cis-tetradec-5-enoyl-CoA → acetyl-CoA + cis-dodec-3-enoyl-CoA in the compartment p. acetyl-CoA C-acyltransferase (cis-dodec-3-enoyl-CoA), encoded by ODQ76795.1 or ODQ70042.1 or ODQ74452.1 or ODQ76795.1 or ODQ70042.1 or ODQ73140.1 or ODQ74452.1 or ODQ76795.1.
- linolenate + ATP + CoA ⇌ linolenoyl-CoA + AMP + diphosphate in the compartment p. fatty-acid--CoA ligase (linolenate), peroxisome, encoded by RHTO_04941 or RHTO_04957.
- H2O + 1-acyl-sn-glycerol 3-phosphate (16:0) → phosphate + 1-monoglyceride (16:0) in the vm. lysoPA phosphatase (16:0), vacuolar membrane, encoded by RHTO_05653 or RHTO_06122.
- H2O + 1-acyl-sn-glycerol 3-phosphate (18:0) → phosphate + 1-monoglyceride (18:0) in the vm. lysoPA phosphatase (18:0), vacuolar membrane, encoded by RHTO_05653 or RHTO_06122.
- oleoyl-CoA + 1-acylglycerophosphocholine (18:0) → phosphatidylcholine (1-18:0, 2-18:1) + CoA in the mitochondrial membrane. lysoPC acyltransferase (1-18:0, 2-18:1), mitochondrial membrane, no gene assigned.
- 1-acylglycerophosphocholine (18:0) + linoleoyl-CoA → phosphatidylcholine (1-18:0, 2-18:2) + CoA in the mitochondrial membrane. lysoPC acyltransferase (1-18:0, 2-18:2), mitochondrial membrane, no gene assigned.
- 1-acylglycerophosphocholine (18:0) + linolenoyl-CoA → phosphatidylcholine (1-18:0, 2-18:3) + CoA in the mitochondrial membrane. lysoPC acyltransferase (1-18:0, 2-18:3), mitochondrial membrane, no gene assigned.
- 1-acylglycerophosphocholine (18:0) + palmitoleoyl-CoA → CoA + phosphatidylcholine (1-18:0, 2-16:1) in the mitochondrial membrane. lysoPC acyltransferase (1-18:0, 2-16:1), mitochondrial membrane, no gene assigned.
- H2O + phosphatidylcholine (1-16:0, 2-18:1) → H+ + oleate + 1-acylglycerophosphocholine (16:0) in the ce. PC phospholipase B (1-16:0, 2-18:1), cell envelope, encoded by RHTO_04785.
- H2O + 1-acylglycerophosphocholine (16:0) → H+ + sn-glycero-3-phosphocholine + palmitate in the ce. LPC phospholipase B (16:0), cell envelope, encoded by RHTO_04785.
- phosphatidylcholine (1-16:0, 2-18:2) + H2O → H+ + linoleate + 1-acylglycerophosphocholine (16:0) in the ce. PC phospholipase B (1-16:0, 2-18:2), cell envelope, encoded by RHTO_04785.
- phosphatidylcholine (1-16:0, 2-18:3) + H2O → H+ + linolenate + 1-acylglycerophosphocholine (16:0) in the ce. PC phospholipase B (1-16:0, 2-18:3), cell envelope, encoded by RHTO_04785.
- H2O + phosphatidylcholine (1-18:0, 2-18:1) → H+ + oleate + 1-acylglycerophosphocholine (18:0) in the ce. PC phospholipase B (1-18:0, 2-18:1), cell envelope, encoded by RHTO_04785.
- H2O + 1-acylglycerophosphocholine (18:0) → H+ + sn-glycero-3-phosphocholine + stearate in the ce. LPC phospholipase B (18:0), cell envelope, encoded by RHTO_04785.
- phosphatidylcholine (1-18:0, 2-18:2) + H2O → H+ + linoleate + 1-acylglycerophosphocholine (18:0) in the ce. PC phospholipase B (1-18:0, 2-18:2), cell envelope, encoded by RHTO_04785.
- phosphatidylcholine (1-18:0, 2-18:3) + H2O → H+ + linolenate + 1-acylglycerophosphocholine (18:0) in the ce. PC phospholipase B (1-18:0, 2-18:3), cell envelope, encoded by RHTO_04785.
- H2O + phosphatidylcholine (1-16:0, 2-16:1) → H+ + palmitoleate + 1-acylglycerophosphocholine (16:0) in the ce. PC phospholipase B (1-16:0, 2-16:1), cell envelope, encoded by RHTO_04785.
- H2O + phosphatidylcholine (1-18:0, 2-16:1) → H+ + palmitoleate + 1-acylglycerophosphocholine (18:0) in the ce. PC phospholipase B (1-18:0, 2-16:1), cell envelope, encoded by RHTO_04785.
- H2O + phosphatidylcholine (1-16:0, 2-18:1) → choline + H+ + phosphatidate (1-16:0, 2-18:1) in the ce. PC phospholipase D (1-16:0, 2-18:1), cell envelope, encoded by RHTO_04526 or RHTO_05769.
- phosphatidylcholine (1-16:0, 2-18:2) + H2O → phosphatidate (1-16:0, 2-18:2) + choline + H+ in the ce. PC phospholipase D (1-16:0, 2-18:2), cell envelope, encoded by RHTO_04526 or RHTO_05769.
- phosphatidylcholine (1-16:0, 2-18:3) + H2O → phosphatidate (1-16:0, 2-18:3) + choline + H+ in the ce. PC phospholipase D (1-16:0, 2-18:3), cell envelope, encoded by RHTO_04526 or RHTO_05769.
- H2O + phosphatidylcholine (1-18:0, 2-18:1) → choline + H+ + phosphatidate (1-18:0, 2-18:1) in the ce. PC phospholipase D (1-18:0, 2-18:1), cell envelope, encoded by RHTO_04526 or RHTO_05769.
- phosphatidylcholine (1-18:0, 2-18:2) + H2O → phosphatidate (1-18:0, 2-18:2) + choline + H+ in the ce. PC phospholipase D (1-18:0, 2-18:2), cell envelope, encoded by RHTO_04526 or RHTO_05769.
- phosphatidylcholine (1-18:0, 2-18:3) + H2O → phosphatidate (1-18:0, 2-18:3) + choline + H+ in the ce. PC phospholipase D (1-18:0, 2-18:3), cell envelope, encoded by RHTO_04526 or RHTO_05769.
- H2O + phosphatidylcholine (1-16:0, 2-16:1) → choline + H+ + phosphatidate (1-16:0, 2-16:1) in the ce. PC phospholipase D (1-16:0, 2-16:1), cell envelope, encoded by RHTO_04526 or RHTO_05769.
- H2O + phosphatidylcholine (1-18:0, 2-16:1) → choline + H+ + phosphatidate (1-18:0, 2-16:1) in the ce. PC phospholipase D (1-18:0, 2-16:1), cell envelope, encoded by RHTO_04526 or RHTO_05769.
- H2O + phosphatidylethanolamine (1-16:0, 2-18:1) → H+ + oleate + 1-acylglycerophosphoethanolamine (16:0) in the ce. PE phospholipase B (1-16:0, 2-18:1), cell envelope, encoded by RHTO_04785.
- H2O + 1-acylglycerophosphoethanolamine (16:0) → H+ + palmitate + sn-glycero-3-phosphoethanolamine in the ce. LPE phospholipase B (16:0), cell envelope, encoded by RHTO_04785.
- H2O + phosphatidylethanolamine (1-16:0, 2-18:2) → H+ + linoleate + 1-acylglycerophosphoethanolamine (16:0) in the ce. PE phospholipase B (1-16:0, 2-18:2), cell envelope, encoded by RHTO_04785.
- H2O + phosphatidylethanolamine (1-16:0, 2-18:3) → H+ + linolenate + 1-acylglycerophosphoethanolamine (16:0) in the ce. PE phospholipase B (1-16:0, 2-18:3), cell envelope, encoded by RHTO_04785.
- H2O + phosphatidylethanolamine (1-18:0, 2-18:1) → H+ + oleate + 1-acylglycerophosphoethanolamine (18:0) in the ce. PE phospholipase B (1-18:0, 2-18:1), cell envelope, encoded by RHTO_04785.
- H2O + 1-acylglycerophosphoethanolamine (18:0) → H+ + stearate + sn-glycero-3-phosphoethanolamine in the ce. LPE phospholipase B (18:0), cell envelope, encoded by RHTO_04785.
- H2O + phosphatidylethanolamine (1-18:0, 2-18:2) → H+ + linoleate + 1-acylglycerophosphoethanolamine (18:0) in the ce. PE phospholipase B (1-18:0, 2-18:2), cell envelope, encoded by RHTO_04785.
- H2O + phosphatidylethanolamine (1-18:0, 2-18:3) → H+ + linolenate + 1-acylglycerophosphoethanolamine (18:0) in the ce. PE phospholipase B (1-18:0, 2-18:3), cell envelope, encoded by RHTO_04785.
- H2O + phosphatidylethanolamine (1-16:0, 2-16:1) → H+ + palmitoleate + 1-acylglycerophosphoethanolamine (16:0) in the ce. PE phospholipase B (1-16:0, 2-16:1), cell envelope, encoded by RHTO_04785.
- H2O + phosphatidylethanolamine (1-18:0, 2-16:1) → H+ + palmitoleate + 1-acylglycerophosphoethanolamine (18:0) in the ce. PE phospholipase B (1-18:0, 2-16:1), cell envelope, encoded by RHTO_04785.
- ATP + 1-phosphatidyl-1D-myo-inositol (1-16:0, 2-18:1) → H+ + 1-phosphatidyl-1D-myo-inositol 3-phosphate (1-16:0, 2-18:1) + ADP in the vm. phosphatidylinositol 3-kinase (1-16:0, 2-18:1), vacuolar membrane, encoded by RHTO_00351 and RHTO_02082.
- 1-phosphatidyl-1D-myo-inositol 3-phosphate (1-16:0, 2-18:1) + ATP → H+ + 1-phosphatidyl-1D-myo-inositol 3,5-bisphosphate (1-16:0, 2-18:1) + ADP in the vm. PI 3-P 5-kinase (1-16:0, 2-18:1), vacuolar membrane, encoded by RHTO_03528.
- H2O + 1-phosphatidyl-1D-myo-inositol 3,5-bisphosphate (1-16:0, 2-18:1) → phosphate + 1-phosphatidyl-1D-myo-inositol 3-phosphate (1-16:0, 2-18:1) in the vm. PI 3,5-P2 phosphatase (1-16:0, 2-18:1), vacuolar membrane, encoded by RHTO_02964.
- 1-phosphatidyl-1D-myo-inositol (1-16:0, 2-18:2) + ATP → 1-phosphatidyl-1D-myo-inositol 3-phosphate (1-16:0, 2-18:2) + H+ + ADP in the vm. phosphatidylinositol 3-kinase (1-16:0, 2-18:2), vacuolar membrane, encoded by RHTO_00351 and RHTO_02082.
- 1-phosphatidyl-1D-myo-inositol 3-phosphate (1-16:0, 2-18:2) + ATP → 1-phosphatidyl-1D-myo-inositol 3,5-bisphosphate (1-16:0, 2-18:2) + H+ + ADP in the vm. PI 3-P 5-kinase (1-16:0, 2-18:2), vacuolar membrane, encoded by RHTO_03528.
- 1-phosphatidyl-1D-myo-inositol 3,5-bisphosphate (1-16:0, 2-18:2) + H2O → 1-phosphatidyl-1D-myo-inositol 3-phosphate (1-16:0, 2-18:2) + phosphate in the vm. PI 3,5-P2 phosphatase (1-16:0, 2-18:2), vacuolar membrane, encoded by RHTO_02964.
- 1-phosphatidyl-1D-myo-inositol (1-16:0, 2-18:3) + ATP → 1-phosphatidyl-1D-myo-inositol 3-phosphate (1-16:0, 2-18:3) + H+ + ADP in the vm. phosphatidylinositol 3-kinase (1-16:0, 2-18:3), vacuolar membrane, encoded by RHTO_00351 and RHTO_02082.
- 1-phosphatidyl-1D-myo-inositol 3-phosphate (1-16:0, 2-18:3) + ATP → 1-phosphatidyl-1D-myo-inositol 3,5-bisphosphate (1-16:0, 2-18:3) + H+ + ADP in the vm. PI 3-P 5-kinase (1-16:0, 2-18:3), vacuolar membrane, encoded by RHTO_03528.
- 1-phosphatidyl-1D-myo-inositol 3,5-bisphosphate (1-16:0, 2-18:3) + H2O → 1-phosphatidyl-1D-myo-inositol 3-phosphate (1-16:0, 2-18:3) + phosphate in the vm. PI 3,5-P2 phosphatase (1-16:0, 2-18:3), vacuolar membrane, encoded by RHTO_02964.
- ATP + 1-phosphatidyl-1D-myo-inositol (1-18:0, 2-18:1) → H+ + 1-phosphatidyl-1D-myo-inositol 3-phosphate (1-18:0, 2-18:1) + ADP in the vm. phosphatidylinositol 3-kinase (1-18:0, 2-18:1), vacuolar membrane, encoded by RHTO_00351 and RHTO_02082.
- 1-phosphatidyl-1D-myo-inositol 3-phosphate (1-18:0, 2-18:1) + ATP → H+ + 1-phosphatidyl-1D-myo-inositol 3,5-bisphosphate (1-18:0, 2-18:1) + ADP in the vm. PI 3-P 5-kinase (1-18:0, 2-18:1), vacuolar membrane, encoded by RHTO_03528.
- H2O + 1-phosphatidyl-1D-myo-inositol 3,5-bisphosphate (1-18:0, 2-18:1) → phosphate + 1-phosphatidyl-1D-myo-inositol 3-phosphate (1-18:0, 2-18:1) in the vm. PI 3,5-P2 phosphatase (1-18:0, 2-18:1), vacuolar membrane, encoded by RHTO_02964.
- 1-phosphatidyl-1D-myo-inositol (1-18:0, 2-18:2) + ATP → 1-phosphatidyl-1D-myo-inositol 3-phosphate (1-18:0, 2-18:2) + H+ + ADP in the vm. phosphatidylinositol 3-kinase (1-18:0, 2-18:2), vacuolar membrane, encoded by RHTO_00351 and RHTO_02082.
- 1-phosphatidyl-1D-myo-inositol 3-phosphate (1-18:0, 2-18:2) + ATP → 1-phosphatidyl-1D-myo-inositol 3,5-bisphosphate (1-18:0, 2-18:2) + H+ + ADP in the vm. PI 3-P 5-kinase (1-18:0, 2-18:2), vacuolar membrane, encoded by RHTO_03528.
- 1-phosphatidyl-1D-myo-inositol 3,5-bisphosphate (1-18:0, 2-18:2) + H2O → 1-phosphatidyl-1D-myo-inositol 3-phosphate (1-18:0, 2-18:2) + phosphate in the vm. PI 3,5-P2 phosphatase (1-18:0, 2-18:2), vacuolar membrane, encoded by RHTO_02964.
- 1-phosphatidyl-1D-myo-inositol (1-18:0, 2-18:3) + ATP → 1-phosphatidyl-1D-myo-inositol 3-phosphate (1-18:0, 2-18:3) + H+ + ADP in the vm. phosphatidylinositol 3-kinase (1-18:0, 2-18:3), vacuolar membrane, encoded by RHTO_00351 and RHTO_02082.
- 1-phosphatidyl-1D-myo-inositol 3-phosphate (1-18:0, 2-18:3) + ATP → 1-phosphatidyl-1D-myo-inositol 3,5-bisphosphate (1-18:0, 2-18:3) + H+ + ADP in the vm. PI 3-P 5-kinase (1-18:0, 2-18:3), vacuolar membrane, encoded by RHTO_03528.
- 1-phosphatidyl-1D-myo-inositol 3,5-bisphosphate (1-18:0, 2-18:3) + H2O → 1-phosphatidyl-1D-myo-inositol 3-phosphate (1-18:0, 2-18:3) + phosphate in the vm. PI 3,5-P2 phosphatase (1-18:0, 2-18:3), vacuolar membrane, encoded by RHTO_02964.
- ATP + 1-phosphatidyl-1D-myo-inositol (1-16:0, 2-16:1) → H+ + ADP + 1-phosphatidyl-1D-myo-inositol 3-phosphate (1-16:0, 2-16:1) in the vm. phosphatidylinositol 3-kinase (1-16:0, 2-16:1), vacuolar membrane, encoded by RHTO_00351 and RHTO_02082.
- ATP + 1-phosphatidyl-1D-myo-inositol 3-phosphate (1-16:0, 2-16:1) → H+ + ADP + 1-phosphatidyl-1D-myo-inositol 3,5-bisphosphate (1-16:0, 2-16:1) in the vm. PI 3-P 5-kinase (1-16:0, 2-16:1), vacuolar membrane, encoded by RHTO_03528.
- H2O + 1-phosphatidyl-1D-myo-inositol 3,5-bisphosphate (1-16:0, 2-16:1) → phosphate + 1-phosphatidyl-1D-myo-inositol 3-phosphate (1-16:0, 2-16:1) in the vm. PI 3,5-P2 phosphatase (1-16:0, 2-16:1), vacuolar membrane, encoded by RHTO_02964.
- ATP + 1-phosphatidyl-1D-myo-inositol (1-18:0, 2-16:1) → H+ + ADP + 1-phosphatidyl-1D-myo-inositol 3-phosphate (1-18:0, 2-16:1) in the vm. phosphatidylinositol 3-kinase (1-18:0, 2-16:1), vacuolar membrane, encoded by RHTO_00351 and RHTO_02082.
- ATP + 1-phosphatidyl-1D-myo-inositol 3-phosphate (1-18:0, 2-16:1) → H+ + ADP + 1-phosphatidyl-1D-myo-inositol 3,5-bisphosphate (1-18:0, 2-16:1) in the vm. PI 3-P 5-kinase (1-18:0, 2-16:1), vacuolar membrane, encoded by RHTO_03528.
- H2O + 1-phosphatidyl-1D-myo-inositol 3,5-bisphosphate (1-18:0, 2-16:1) → phosphate + 1-phosphatidyl-1D-myo-inositol 3-phosphate (1-18:0, 2-16:1) in the vm. PI 3,5-P2 phosphatase (1-18:0, 2-16:1), vacuolar membrane, encoded by RHTO_02964.
- ATP + 1-phosphatidyl-1D-myo-inositol (1-16:0, 2-18:1) → H+ + ADP + 1-phosphatidyl-1D-myo-inositol 4-phosphate (1-16:0, 2-18:1) in the vm. phosphatidylinositol 4-kinase (1-16:0, 2-18:1), vacuolar membrane, encoded by RHTO_02338.
- 1-phosphatidyl-1D-myo-inositol (1-16:0, 2-18:2) + ATP → H+ + ADP + 1-phosphatidyl-1D-myo-inositol 4-phosphate (1-16:0, 2-18:2) in the vm. phosphatidylinositol 4-kinase (1-16:0, 2-18:2), vacuolar membrane, encoded by RHTO_02338.
- 1-phosphatidyl-1D-myo-inositol (1-16:0, 2-18:3) + ATP → H+ + ADP + 1-phosphatidyl-1D-myo-inositol 4-phosphate (1-16:0, 2-18:3) in the vm. phosphatidylinositol 4-kinase (1-16:0, 2-18:3), vacuolar membrane, encoded by RHTO_02338.
- ATP + 1-phosphatidyl-1D-myo-inositol (1-18:0, 2-18:1) → H+ + ADP + 1-phosphatidyl-1D-myo-inositol 4-phosphate (1-18:0, 2-18:1) in the vm. phosphatidylinositol 4-kinase (1-18:0, 2-18:1), vacuolar membrane, encoded by RHTO_02338.
- 1-phosphatidyl-1D-myo-inositol (1-18:0, 2-18:2) + ATP → H+ + ADP + 1-phosphatidyl-1D-myo-inositol 4-phosphate (1-18:0, 2-18:2) in the vm. phosphatidylinositol 4-kinase (1-18:0, 2-18:2), vacuolar membrane, encoded by RHTO_02338.
- 1-phosphatidyl-1D-myo-inositol (1-18:0, 2-18:3) + ATP → H+ + ADP + 1-phosphatidyl-1D-myo-inositol 4-phosphate (1-18:0, 2-18:3) in the vm. phosphatidylinositol 4-kinase (1-18:0, 2-18:3), vacuolar membrane, encoded by RHTO_02338.
- ATP + 1-phosphatidyl-1D-myo-inositol (1-16:0, 2-16:1) → H+ + ADP + 1-phosphatidyl-1D-myo-inositol 4-phosphate (1-16:0, 2-16:1) in the vm. phosphatidylinositol 4-kinase (1-16:0, 2-16:1), vacuolar membrane, encoded by RHTO_02338.
- ATP + 1-phosphatidyl-1D-myo-inositol (1-18:0, 2-16:1) → H+ + ADP + 1-phosphatidyl-1D-myo-inositol 4-phosphate (1-18:0, 2-16:1) in the vm. phosphatidylinositol 4-kinase (1-18:0, 2-16:1), vacuolar membrane, encoded by RHTO_02338.
- ATP + 1-phosphatidyl-1D-myo-inositol (1-16:0, 2-18:1) → ADP + H+ + 1-phosphatidyl-1D-myo-inositol 4-phosphate (1-16:0, 2-18:1) in the nucleus. phosphatidylinositol 4-kinase (1-16:0, 2-18:1), nucleus, encoded by RHTO_02780 or RHTO_03971.
- ATP + 1-phosphatidyl-1D-myo-inositol 4-phosphate (1-16:0, 2-18:1) → ADP + H+ + 1-phosphatidyl-1D-myo-inositol 4,5-bisphosphate (1-16:0, 2-18:1) in the nucleus. PI 4-P 5-kinase (1-16:0, 2-18:1), nucleus, encoded by RHTO_00646.
- H2O + 1-phosphatidyl-1D-myo-inositol 4,5-bisphosphate (1-16:0, 2-18:1) → 1D-myo-inositol 1,4,5-trisphosphate + H+ + diglyceride (1-16:0, 2-18:1) in the nucleus. PI 4,5-P2 phospholipase C (1-16:0, 2-18:1), nucleus, encoded by RHTO_03876.
- 1-phosphatidyl-1D-myo-inositol (1-16:0, 2-18:2) + ATP → 1-phosphatidyl-1D-myo-inositol 4-phosphate (1-16:0, 2-18:2) + ADP + H+ in the nucleus. phosphatidylinositol 4-kinase (1-16:0, 2-18:2), nucleus, encoded by RHTO_02780 or RHTO_03971.
- 1-phosphatidyl-1D-myo-inositol 4-phosphate (1-16:0, 2-18:2) + ATP → 1-phosphatidyl-1D-myo-inositol 4,5-bisphosphate (1-16:0, 2-18:2) + ADP + H+ in the nucleus. PI 4-P 5-kinase (1-16:0, 2-18:2), nucleus, encoded by RHTO_00646.
- 1-phosphatidyl-1D-myo-inositol 4,5-bisphosphate (1-16:0, 2-18:2) + H2O → diglyceride (1-16:0, 2-18:2) + 1D-myo-inositol 1,4,5-trisphosphate + H+ in the nucleus. PI 4,5-P2 phospholipase C (1-16:0, 2-18:2), nucleus, encoded by RHTO_03876.
- 1-phosphatidyl-1D-myo-inositol (1-16:0, 2-18:3) + ATP → 1-phosphatidyl-1D-myo-inositol 4-phosphate (1-16:0, 2-18:3) + ADP + H+ in the nucleus. phosphatidylinositol 4-kinase (1-16:0, 2-18:3), nucleus, encoded by RHTO_02780 or RHTO_03971.
- 1-phosphatidyl-1D-myo-inositol 4-phosphate (1-16:0, 2-18:3) + ATP → 1-phosphatidyl-1D-myo-inositol 4,5-bisphosphate (1-16:0, 2-18:3) + ADP + H+ in the nucleus. PI 4-P 5-kinase (1-16:0, 2-18:3), nucleus, encoded by RHTO_00646.
- 1-phosphatidyl-1D-myo-inositol 4,5-bisphosphate (1-16:0, 2-18:3) + H2O → diglyceride (1-16:0, 2-18:3) + 1D-myo-inositol 1,4,5-trisphosphate + H+ in the nucleus. PI 4,5-P2 phospholipase C (1-16:0, 2-18:3), nucleus, encoded by RHTO_03876.
- ATP + 1-phosphatidyl-1D-myo-inositol (1-18:0, 2-18:1) → ADP + H+ + 1-phosphatidyl-1D-myo-inositol 4-phosphate (1-18:0, 2-18:1) in the nucleus. phosphatidylinositol 4-kinase (1-18:0, 2-18:1), nucleus, encoded by RHTO_02780 or RHTO_03971.
- ATP + 1-phosphatidyl-1D-myo-inositol 4-phosphate (1-18:0, 2-18:1) → ADP + H+ + 1-phosphatidyl-1D-myo-inositol 4,5-bisphosphate (1-18:0, 2-18:1) in the nucleus. PI 4-P 5-kinase (1-18:0, 2-18:1), nucleus, encoded by RHTO_00646.
- H2O + 1-phosphatidyl-1D-myo-inositol 4,5-bisphosphate (1-18:0, 2-18:1) → 1D-myo-inositol 1,4,5-trisphosphate + H+ + diglyceride (1-18:0, 2-18:1) in the nucleus. PI 4,5-P2 phospholipase C (1-18:0, 2-18:1), nucleus, encoded by RHTO_03876.
- 1-phosphatidyl-1D-myo-inositol (1-18:0, 2-18:2) + ATP → 1-phosphatidyl-1D-myo-inositol 4-phosphate (1-18:0, 2-18:2) + ADP + H+ in the nucleus. phosphatidylinositol 4-kinase (1-18:0, 2-18:2), nucleus, encoded by RHTO_02780 or RHTO_03971.
- 1-phosphatidyl-1D-myo-inositol 4-phosphate (1-18:0, 2-18:2) + ATP → 1-phosphatidyl-1D-myo-inositol 4,5-bisphosphate (1-18:0, 2-18:2) + ADP + H+ in the nucleus. PI 4-P 5-kinase (1-18:0, 2-18:2), nucleus, encoded by RHTO_00646.
- 1-phosphatidyl-1D-myo-inositol 4,5-bisphosphate (1-18:0, 2-18:2) + H2O → diglyceride (1-18:0, 2-18:2) + 1D-myo-inositol 1,4,5-trisphosphate + H+ in the nucleus. PI 4,5-P2 phospholipase C (1-18:0, 2-18:2), nucleus, encoded by RHTO_03876.
- 1-phosphatidyl-1D-myo-inositol (1-18:0, 2-18:3) + ATP → 1-phosphatidyl-1D-myo-inositol 4-phosphate (1-18:0, 2-18:3) + ADP + H+ in the nucleus. phosphatidylinositol 4-kinase (1-18:0, 2-18:3), nucleus, encoded by RHTO_02780 or RHTO_03971.
- 1-phosphatidyl-1D-myo-inositol 4-phosphate (1-18:0, 2-18:3) + ATP → 1-phosphatidyl-1D-myo-inositol 4,5-bisphosphate (1-18:0, 2-18:3) + ADP + H+ in the nucleus. PI 4-P 5-kinase (1-18:0, 2-18:3), nucleus, encoded by RHTO_00646.
- 1-phosphatidyl-1D-myo-inositol 4,5-bisphosphate (1-18:0, 2-18:3) + H2O → diglyceride (1-18:0, 2-18:3) + 1D-myo-inositol 1,4,5-trisphosphate + H+ in the nucleus. PI 4,5-P2 phospholipase C (1-18:0, 2-18:3), nucleus, encoded by RHTO_03876.
- ATP + 1-phosphatidyl-1D-myo-inositol (1-16:0, 2-16:1) → ADP + H+ + 1-phosphatidyl-1D-myo-inositol 4-phosphate (1-16:0, 2-16:1) in the nucleus. phosphatidylinositol 4-kinase (1-16:0, 2-16:1), nucleus, encoded by RHTO_02780 or RHTO_03971.
- ATP + 1-phosphatidyl-1D-myo-inositol 4-phosphate (1-16:0, 2-16:1) → ADP + H+ + 1-phosphatidyl-1D-myo-inositol 4,5-bisphosphate (1-16:0, 2-16:1) in the nucleus. PI 4-P 5-kinase (1-16:0, 2-16:1), nucleus, encoded by RHTO_00646.
- H2O + 1-phosphatidyl-1D-myo-inositol 4,5-bisphosphate (1-16:0, 2-16:1) → 1D-myo-inositol 1,4,5-trisphosphate + H+ + diglyceride (1-16:0, 2-16:1) in the nucleus. PI 4,5-P2 phospholipase C (1-16:0, 2-16:1), nucleus, encoded by RHTO_03876.